# Phosphonate and phosphinate metabolism - Hydrogenophaga sp. ANAO-22
KEGG pathway hyda00440
Organism: Hydrogenophaga sp. ANAO-22 (Prokaryotes > Bacteria > Betaproteobacteria > Hydrogenophaga)
Projected from a reference pathway through KEGG orthologs, so not all of it need apply to this organism.
Class: Metabolism > Metabolism of other amino acids

Natural products containing carbon-phosphorous bonds, so-called C-P compounds, are derivatives of phosphonate and phosphinate with substitution of alkyl group for hydrogen of phosphorus-hydrogen bonds. C-P compounds have been found in many organisms, but only protists and bacteria, mostly Actinobacteria, have biosynthetic capacity. A common reaction in the biosynthetic pathway is C-P bond forming reaction from phosphoenolpyruvate (PEP) to phosphonopyruvate (PnPy) catalyzed by PEP phosphomutase. 2-Aminoethylphosphonate (AEP) is the most abundant C-P compound in the natural world. AEP derivatives include phosphonoprotein, phosphonoglycan, and phosphonolipid. Other known C-P compounds are bioactive substances used in medicine (antibiotics) and agriculture (herbicide) such as fosfomycin, FR-33289, rhizocticin, and bialaphos.

## Reactions
  Phosphonoacetaldehyde => Phosphonoacetate. Phosphonoacetaldehyde + NAD+ + H2O <=> Phosphonoacetate + NADH + H+ (R04251, EC 1.2.1.-). Catalysed by phosphonoacetaldehyde dehydrogenase: phnY (ABSY19_14165).
  Phosphonoacetate => Acetate. Phosphonoacetate + H2O <=> Acetate + Orthophosphate (R00318, EC 3.11.1.2). Catalysed by phosphonoacetate hydrolase: phnA (ABSY19_14155), phnA (ABSY19_22405).
  N-Monomethyl-2-aminoethylphosphonate => Phosphonoacetaldehyde. N-Monomethyl-2-aminoethylphosphonate + Oxygen + H2O <=> Phosphonoacetaldehyde + Methylamine + Hydrogen peroxide (R13384, EC 1.5.3.27). Catalysed by 2-(methylaminoethyl)phosphonate oxidase: ABSY19_14510.
  2-Aminoethylphosphonate => Phosphonoacetaldehyde. 2-Aminoethylphosphonate + Oxygen + H2O <=> Phosphonoacetaldehyde + Ammonia + Hydrogen peroxide (R13389, EC 1.5.3.27). Catalysed by 2-(methylaminoethyl)phosphonate oxidase: ABSY19_14510.
